One subsystem of AGORA 1.03 Streptococcus sanguinis SK36, a genome-scale metabolic model of Streptococcus sanguinis SK36: 4 reactions and 4 genes.

1. Adenine Phosphoribosyltransferase, EC 2.4.2.7, 2.4.2.8
   Adenine + 5-Phospho-alpha-D-ribose 1-diphosphate -> AMP + Diphosphate  (cytosol)
   Genes: g.1182.peg.283

2. Guanine Phosphoribosyltransferase, EC 2.4.2.22, 2.4.2.7, 2.4.2.8
   Guanine + 5-Phospho-alpha-D-ribose 1-diphosphate -> GMP + Diphosphate  (cytosol)
   Genes: g.1182.peg.662

3. Hypoxanthine Phosphoribosyltransferase (Hypoxanthine), EC 2.4.2.8
   Hypoxanthine + 5-Phospho-alpha-D-ribose 1-diphosphate -> IMP + Diphosphate  (cytosol)
   Genes: g.1182.peg.662

4. uracil phosphoribosyltransferase, EC 2.4.2.9
   5-Phospho-alpha-D-ribose 1-diphosphate + uracil -> Diphosphate + UMP  (cytosol)
   Genes: (g.1182.peg.817 or g.1182.peg.777) and g.1182.peg.817

Genes: g.1182.peg.283, g.1182.peg.662, g.1182.peg.817, g.1182.peg.777

Subsystem: Nucleotide salvage pathway